One subsystem of AGORA2 Bacteroides sartorii dnLKV3, a genome-scale metabolic model of Bacteroides sartorii dnLKV3, version 2.01: 4 reactions.

reaction | equation | compartment | EC | gene rule | PMID
Benzamide diffusion extracellular to periplasm | Benzamide [extracellular space] <=> Benzamide [periplasm] | several | - | - | -
cholesterol diffusion extracellular to periplasm | cholesterol [extracellular space] <=> cholesterol [periplasm] | several | - | - | -
Orotate diffusion extracellular to periplasm | Orotate [extracellular space] <=> Orotate [periplasm] | several | - | - | -
Pyridoxal 5-phosphate diffusion extracellular to periplasm | Pyridoxal 5-phosphate [extracellular space] <=> Pyridoxal 5-phosphate [periplasm] | several | - | - | -

Subsystem: Transport, extracellular